Transport [c, e] in Saccharomyces cerevisiae S288C
Subsystem of Model Exported from COBRA Toolbox (hongzhonglu/yeast_GEM_multi_omics_analysis), a genome-scale metabolic model of Saccharomyces cerevisiae S288C. It holds 186 reactions and 75 genes.

1. ATPase, cytosolic
   ATP + H2O -> ADP + H+ + phosphate  (cytoplasm)
   Genes: (PMP1 and PMP2 and PMA1) or (PMP1 and PMP2 and PMA2) or YND1

2. (R,R)-butanediol transport
   (R,R)-2,3-butanediol (s_0035) <-> (R,R)-2,3-butanediol (s_0036)  (cytoplasm)

3. 2-methylbutyl transport
   2-methylbutyl acetate (s_0172) -> 2-methylbutyl acetate (s_0173)  (cytoplasm)

4. 5-formyltetrahydrofolic acid transport
   5-formyltetrahydrofolic acid (s_0320) <-> 5-formyltetrahydrofolic acid (s_0319)  (cytoplasm)

5. acetic ester transport
   ethyl acetate (s_0685) -> ethyl acetate (s_0686)  (cytoplasm)

6. adenine transport
   adenine (s_0384) + H+ (s_0796) -> adenine (s_0383) + H+ (s_0794)  (cytoplasm)
   Genes: FCY2 or FCY21 or FCY22

7. ammonia transport
   ammonium (s_0420) <-> ammonium (s_0419)  (cytoplasm)
   Genes: ATO3 or MEP1 or MEP2 or MEP3

8. choline transport
   choline (s_0513) + H+ (s_0796) -> choline (s_0512) + H+ (s_0794)  (cytoplasm)
   Genes: HNM1

9. cytosine transport
   cytosine (s_0546) + H+ (s_0796) -> cytosine (s_0545) + H+ (s_0794)  (cytoplasm)
   Genes: FCY2 or FCY21 or FCY22 or TPN1

10. D-fructose transport
   D-fructose (s_0554) -> D-fructose (s_0553)  (cytoplasm)
   Genes: HXT15 or HXT7 or HXT6 or HXT3 or HXT13 or HXT10 or HXT4 or HXT1 or HXT5 or HXT8 or HXT9 or HXT16 or HXT2 or HXT17 or HXT11
   Note: equation curated (Issue #332)

11. D-mannose transport
   D-mannose (s_0572) + H+ (s_0796) -> D-mannose (s_0571) + H+ (s_0794)  (cytoplasm)
   Genes: HXT15 or HXT7 or HXT1 or HXT6 or HXT3 or HXT13 or HXT10 or HXT5 or HXT8 or HXT9 or HXT16 or HXT17 or HXT11

12. ethanolamine transport
   ethanolamine (s_0684) <-> ethanolamine (s_0683)  (cytoplasm)
   Genes: HNM1

13. folic acid transport
   folate (s_0720) <-> folate (s_0719)  (cytoplasm)

14. glucose transport
   D-glucose (s_0565) -> D-glucose (s_0563)  (cytoplasm)
   Genes: HXT15 or MPH2 or HXT7 or HXT6 or HXT3 or STL1 or HXT13 or HXT10 or HXT4 or HXT1 or HXT5 or HXT8 or HXT9 or HXT16 or MPH3 or GAL2 or HXT2 or HXT17 or HXT11 or CIN10

15. glycine transport
   H+ (s_0796) + L-glycine (s_1004) <-> H+ (s_0794) + L-glycine (s_1003)  (cytoplasm)
   Genes: AGP1 or GAP1 or TAT2 or PUT4 or DIP5

16. guanine transport
   guanine (s_0788) + H+ (s_0796) <-> guanine (s_0787) + H+ (s_0794)  (cytoplasm)
   Genes: FCY2 or FCY21 or FCY22

17. inositol transport
   H+ (s_0796) + myo-inositol (s_1154) -> H+ (s_0794) + myo-inositol (s_1153)  (cytoplasm)
   Genes: ITR1 or ITR2

18. iron (II) transport
   iron(2+) (s_0925) -> iron(2+) (s_0924)  (cytoplasm)
   Genes: FET4 or FET3

19. isoamyl acetate transport
   isoamyl acetate (s_0927) -> isoamyl acetate (s_0928)  (cytoplasm)

20. isobutyl acetate transport
   isobutyl acetate (s_0935) -> isobutyl acetate (s_0936)  (cytoplasm)

21. L-alanine transport
   H+ (s_0796) + L-alanine (s_0956) <-> H+ (s_0794) + L-alanine (s_0955)  (cytoplasm)
   Genes: AGP1 or GAP1 or PUT4 or DIP5

22. L-asparagine transport
   H+ (s_0796) + L-asparagine (s_0970) <-> H+ (s_0794) + L-asparagine (s_0969)  (cytoplasm)
   Genes: AGP1 or GNP1 or GAP1 or DIP5

23. L-cystine transport
   H+ (s_0796) + L-cysteine (s_0982) <-> H+ (s_0794) + L-cysteine (s_0981)  (cytoplasm)
   Genes: BAP2 or TAT1 or AGP1 or BAP3 or GNP1 or GAP1 or TAT2

24. L-glutamate transport
   H+ (s_0796) + L-glutamate (s_0992) <-> H+ (s_0794) + L-glutamate (s_0991)  (cytoplasm)
   Genes: AGP1 or AGP3 or GAP1 or DIP5

25. L-glutamine transport
   H+ (s_0796) + L-glutamine (s_1000) <-> H+ (s_0794) + L-glutamine (s_0999)  (cytoplasm)
   Genes: AGP1 or GNP1 or GAP1 or DIP5

26. L-histidine transport
   H+ (s_0796) + L-histidine (s_1007) <-> H+ (s_0794) + L-histidine (s_1006)  (cytoplasm)
   Genes: TAT1 or HIP1 or GAP1

27. L-isoleucine transport
   H+ (s_0796) + L-isoleucine (s_1017) <-> H+ (s_0794) + L-isoleucine (s_1016)  (cytoplasm)
   Genes: BAP2 or TAT1 or AGP1 or BAP3 or GAP1

28. L-leucine transport
   H+ (s_0796) + L-leucine (s_1022) <-> H+ (s_0794) + L-leucine (s_1021)  (cytoplasm)
   Genes: BAP2 or TAT1 or AGP1 or BAP3 or GNP1 or GAP1

29. L-lysine transport
   H+ (s_0796) + L-lysine (s_1026) <-> H+ (s_0794) + L-lysine (s_1025)  (cytoplasm)
   Genes: GAP1 or LYP1

30. L-methionine transport
   H+ (s_0796) + L-methionine (s_1030) <-> H+ (s_0794) + L-methionine (s_1029)  (cytoplasm)
   Genes: BAP2 or AGP1 or BAP3 or GNP1 or MUP1 or MUP3 or GAP1

31. L-phenylalanine transport
   H+ (s_0796) + L-phenylalanine (s_1033) <-> H+ (s_0794) + L-phenylalanine (s_1032)  (cytoplasm)
   Genes: BAP2 or AGP1 or BAP3 or GAP1 or TAT2

32. L-serine transport
   H+ (s_0796) + L-serine (s_1041) <-> H+ (s_0794) + L-serine (s_1039)  (cytoplasm)
   Genes: AGP1 or GNP1 or AGP3 or GAP1 or DIP5 or TMS1

33. L-threonine transport
   H+ (s_0796) + L-threonine (s_1046) <-> H+ (s_0794) + L-threonine (s_1045)  (cytoplasm)
   Genes: AGP1 or GNP1 or GAP1

34. L-tryptophan transport
   H+ (s_0796) + L-tryptophan (s_1049) <-> H+ (s_0794) + L-tryptophan (s_1048)  (cytoplasm)
   Genes: BAP2 or TAT1 or BAP3 or GAP1 or TAT2

35. L-tyrosine transport
   H+ (s_0796) + L-tyrosine (s_1052) <-> H+ (s_0794) + L-tyrosine (s_1051)  (cytoplasm)
   Genes: BAP2 or TAT1 or AGP1 or BAP3 or GAP1 or TAT2

36. L-valine transport
   H+ (s_0796) + L-valine (s_1057) <-> H+ (s_0794) + L-valine (s_1056)  (cytoplasm)
   Genes: BAP2 or TAT1 or AGP1 or BAP3 or GAP1

37. phenethyl acetate transport
   phenethyl acetate (s_1316) -> phenethyl acetate (s_1317)  (cytoplasm)

38. phosphate transport
   H+ (s_0796) + phosphate (s_1324) <-> H+ (s_0794) + phosphate (s_1322)  (cytoplasm)
   Genes: PHO89 or PHO87 or PHO90 or PHO84 or PHO91

39. potassium transport
   H+ (s_0796) + potassium (s_1374) <-> H+ (s_0794) + potassium (s_1373)  (cytoplasm)
   Genes: NHX1 or TRK1

40. sodium proton antiporter
   H+ (s_0796) + sodium (s_1437) <-> H+ (s_0794) + sodium (s_1438)  (cytoplasm)
   Genes: NHX1 or NHA1

41. sulfate uniport
   sulphate (s_1468) -> sulphate (s_1467)  (cytoplasm)
   Genes: SUL1 or SUL2

42. taurine transport
   taurine (s_1471) <-> taurine (s_1472)  (cytoplasm)

43. uridine transport
   H+ (s_0796) + uridine (s_1557) -> H+ (s_0794) + uridine (s_1556)  (cytoplasm)
   Genes: FUI1

44. water diffusion
   H2O (s_0805) <-> H2O (s_0803)  (cytoplasm)
   Genes: AQY2 or AQY1

45. 2-isopropylmalate transport
   2-isopropylmalate (s_0162) <-> 2-isopropylmalate (s_0163)  (cytoplasm)

46. 2-methyl-1-butanol transport
   2-methylbutanol (s_0169) <-> 2-methylbutanol (s_0170)  (cytoplasm)

47. 2-methylbutanal transport
   2-methylbutanal (s_0166) <-> 2-methylbutanal (s_0167)  (cytoplasm)

48. 2-methylpropanal transport
   isobutyraldehyde (s_0937) <-> isobutyraldehyde (s_0938)  (cytoplasm)

49. 2-phenylethanol transport
   2-phenylethanol (s_0186) <-> 2-phenylethanol (s_0185)  (cytoplasm)

50. 3-methyl-oxopentanoate trasport
   (S)-3-methyl-2-oxopentanoate (s_0058) <-> (S)-3-methyl-2-oxopentanoate (s_0056)  (cytoplasm)

51. 3-methylbutanal transport
   3-methylbutanal (s_0234) <-> 3-methylbutanal (s_0235)  (cytoplasm)
   Note: MetaNetX ID curated (PR #220)

52. 4-aminobenzoate transport
   4-aminobenzoate (s_0271) <-> 4-aminobenzoate (s_0272)  (cytoplasm)

53. 7,8-diaminononanoate transport
   7,8-diaminononanoate (s_0342) <-> 7,8-diaminononanoate (s_0341)  (cytoplasm)

54. acetaldehyde transport
   acetaldehyde (s_0360) <-> acetaldehyde (s_0359)  (cytoplasm)

55. citrate transport
   citrate (s_0523) <-> citrate (s_0522)  (cytoplasm)

56. CO2 transport
   CO2 (s_0456) <-> CO2 (s_0458)  (cytoplasm)

57. D-glucosamine 6-phosphate uniport
   alpha-D-glucosamine 6-phosphate (s_0413) <-> alpha-D-glucosamine 6-phosphate (s_0412)  (cytoplasm)

58. deoxyadenosine transport
   2'-deoxyadenosine (s_0133) -> 2'-deoxyadenosine (s_0132)  (cytoplasm)

59. deoxycytidine transport
   deoxycytidine (s_0611) -> deoxycytidine (s_0610)  (cytoplasm)

60. deoxyguanosine transport
   2'-deoxyguanosine (s_0135) -> 2'-deoxyguanosine (s_0134)  (cytoplasm)

61. deoxyinosine transport
   2'-deoxyinosine (s_0137) -> 2'-deoxyinosine (s_0136)  (cytoplasm)

62. deoxyuridine transport
   2'-deoxyuridine (s_0139) -> 2'-deoxyuridine (s_0138)  (cytoplasm)
   Genes: FUI1

63. dTTP uniport
   dTTP (s_0651) <-> dTTP (s_0650)  (cytoplasm)

64. ethanol transport
   ethanol (s_0680) <-> ethanol (s_0681)  (cytoplasm)

65. myristate (n-C14:0) transport
   myristate (s_1163) <-> myristate (s_1161)  (cytoplasm)

66. formate transport
   formate (s_0723) <-> formate (s_0722)  (cytoplasm)
   Genes: AQR1

67. formate transport
   fumarate (s_0726) <-> fumarate (s_0725)  (cytoplasm)

68. glycoaldehyde transport
   glycolaldehyde (s_0776) <-> glycolaldehyde (s_0775)  (cytoplasm)

69. guanosine transport
   guanosine (s_0791) -> guanosine (s_0790)  (cytoplasm)

70. H+ diffusion
   H+ (s_0796) -> H+ (s_0794)  (cytoplasm)

71. hypoxanthine transport
   hypoxanthine (s_0844) <-> hypoxanthine (s_0843)  (cytoplasm)

72. indole-3-acetaldehyde transport
   indol-3-ylacetaldehyde (s_0850) <-> indol-3-ylacetaldehyde (s_0851)  (cytoplasm)

73. inosine transport
   inosine (s_0857) -> inosine (s_0856)  (cytoplasm)

74. isoamyl alcohol transport
   isoamylol (s_0929) <-> isoamylol (s_0930)  (cytoplasm)

75. isobutyl alcohol transport
   isobutanol (s_0932) <-> isobutanol (s_0933)  (cytoplasm)

76. L-arabinitol transport
   L-arabinitol (s_0962) <-> L-arabinitol (s_0961)  (cytoplasm)

77. L-homoserine transport
   L-homoserine (s_1015) <-> L-homoserine (s_1014)  (cytoplasm)

78. L-malate transport
   (S)-malate (s_0067) <-> (S)-malate (s_0066)  (cytoplasm)

79. alpha-ketoglutarate/malate transporter
   (S)-malate (s_0067) + 2-oxoglutarate (s_0180) <-> (S)-malate (s_0066) + 2-oxoglutarate (s_0181)  (cytoplasm)

80. 2-oxoglutarate transport
   2-oxoglutarate (s_0181) <-> 2-oxoglutarate (s_0180)  (cytoplasm)

81. L-sorbose transport
   L-sorbose (s_1044) <-> L-sorbose (s_1043)  (cytoplasm)
   Genes: HXT15 or HXT7 or HXT6 or HXT3 or HXT13 or HXT10 or HXT4 or HXT5 or HXT8 or HXT9 or HXT16 or HXT17 or HXT11

82. NMN transport
   NMN (s_1225) -> NMN (s_1224)  (cytoplasm)

83. O2 transport
   oxygen (s_1277) <-> oxygen (s_1275)  (cytoplasm)

84. oxaloacetate transport
   oxaloacetate (s_1271) <-> oxaloacetate (s_1272)  (cytoplasm)

85. PAP uniport
   adenosine 3',5'-bismonophosphate (s_0391) <-> adenosine 3',5'-bismonophosphate (s_0390)  (cytoplasm)

86. phenylacetaldehyde transport
   phenylacetaldehyde (s_1318) <-> phenylacetaldehyde (s_1319)  (cytoplasm)

87. succinate transport
   succinate (s_1459) <-> succinate (s_1458)  (cytoplasm)

88. thymidine transport
   thymidine (s_1494) <-> thymidine (s_1493)  (cytoplasm)

89. tryptophol transport
   tryptophol (s_1529) <-> tryptophol (s_1530)  (cytoplasm)

90. xanthine transport
   9H-xanthine (s_0358) <-> 9H-xanthine (s_0357)  (cytoplasm)

91. xanthosine transport
   xanthosine (s_1564) -> xanthosine (s_1563)  (cytoplasm)

92. 14-demethyllanosterol transport
   14-demethyllanosterol (s_2766) <-> 14-demethyllanosterol (s_0122)  (cytoplasm)

93. ergosta-5,7,22,24(28)-tetraen-3beta-ol transport
   ergosta-5,7,22,24(28)-tetraen-3beta-ol (s_2768) <-> ergosta-5,7,22,24(28)-tetraen-3beta-ol (s_0662)  (cytoplasm)

94. octanoate (n-C8:0) transport
   octanoate (s_1250) <-> octanoate (s_1248)  (cytoplasm)

95. decanoate (n-C10:0) transport
   decanoate (s_0597) <-> decanoate (s_0595)  (cytoplasm)

96. Sodium transport ATPase 5 (EC 3.6.3.7)
   ATP + H2O + sodium -> ADP + H+ + phosphate + sodium  (cytoplasm)
   Genes: ENA5 or ENA2 or ENA1
   Note: added after new annotation (PR #142)

97. glycerol 2-phosphate(2-) transport
   glycerol 2-phosphate(2-) (s_4063) <-> glycerol 2-phosphate(2-) (s_4062)  (cytoplasm)

98. L-Threonine phosphate transport in via proton symport
   H+ (s_0796) + O-phospho-L-threonine (s_4065) <-> H+ (s_0794) + O-phospho-L-threonine (s_4064)  (cytoplasm)

99. Guanosine transport via proton symport
   H+ (s_0796) + guanosine 2'-monophosphate (s_4067) <-> H+ (s_0794) + guanosine 2'-monophosphate (s_4066)  (cytoplasm)
   Note: added after the Biolog update (PR #149); guanosine 2'-monophosphate_P Source

100. Guanosine transport via proton symport(for 3'-GMP)
   H+ (s_0796) + 3'-GMP (s_4069) <-> H+ (s_0794) + 3'-GMP (s_4068)  (cytoplasm)
   Note: added after the Biolog update (PR #149); 3'-GMP_P Source

101. 2-Phosphoglycolate transport in/out via proton symport
   H+ (s_0796) + 2-phosphoglycolate (s_4070) <-> H+ (s_0794) + 2-phosphoglycolate (s_4071)  (cytoplasm)

102. cysteamine S-phosphate transport via proton symport
   cysteamine S-phosphate (s_4075) <-> cysteamine S-phosphate (s_4072)  (cytoplasm)
   Note: added after the Biolog update (PR #149); cysteamine S-phosphate_P Source

103. 2-aminobutyrate transport
   H+ (s_0796) + 2-aminobutanoate (s_4080) <-> H+ (s_0794) + 2-aminobutanoate (s_4079)  (cytoplasm)
   Note: added after the Biolog update (PR #149); 2-aminobutanoate_N Source

104. Uridine 2'-phosphate transport in via proton symport
   H+ (s_0796) + uridine 2'-phosphate (s_4082) <-> H+ (s_0794) + uridine 2'-phosphate (s_4081)  (cytoplasm)

105. 3'-UMP transport in via proton symport
   H+ (s_0796) + 3'-UMP (s_4084) <-> H+ (s_0794) + 3'-UMP (s_4083)  (cytoplasm)

106. N-phosphocreatine transport
   H+ (s_0796) + N-phosphocreatine (s_4090) <-> H+ (s_0794) + N-phosphocreatine (s_4088)  (cytoplasm)
   Note: added after the Biolog update (PR #149); N-phosphocreatine_P Source

107. creatinine transport
   H+ (s_0796) + creatinine (s_4091) <-> H+ (s_0794) + creatinine (s_4089)  (cytoplasm)
   Note: added after the Biolog update (PR #149); N-phosphocreatine_P Source

108. L-arginine phosphate transport in/out via proton symport
   H+ (s_0796) + N(omega)-phospho-L-arginine (s_4093) <-> H+ (s_0794) + N(omega)-phospho-L-arginine (s_4092)  (cytoplasm)

109. Tripolyphosphate transport in via proton symport
   H+ (s_0796) + triphosphate (s_4099) <-> H+ (s_0794) + triphosphate (s_4098)  (cytoplasm)

110. Cytidine- 2'- Monophosphate transport in via proton symport
   H+ (s_0796) + cytidine 2'-phosphate (s_4101) <-> H+ (s_0794) + cytidine 2'-phosphate (s_4100)  (cytoplasm)

111. 2',3'-Cyclic UMP transport in via proton symport
   H+ (s_0796) + 2',3'-cyclic UMP (s_4103) <-> H+ (s_0794) + 2',3'-cyclic UMP (s_4102)  (cytoplasm)

112. 3-Sulfino-L-alanine transport via proton antiport
   H+ (s_0796) + 3-sulfino-L-alanine (s_4105) <-> H+ (s_0794) + 3-sulfino-L-alanine (s_4104)  (cytoplasm)

113. 3AMP transport via diffusion (extracellular to periplasm)
   3'-AMP (s_4107) <-> 3'-AMP (s_4106)  (cytoplasm)

114. Palatinose transport in via proton symport
   H+ (s_0796) + 6-O-alpha-D-glucopyranosyl-D-fructofuranose (s_4109) <-> H+ (s_0794) + 6-O-alpha-D-glucopyranosyl-D-fructofuranose (s_4108)  (cytoplasm)

115. Acetylcysteine transport via proton symport
   H+ (s_0796) + N-acetyl-L-cysteine (s_4111) <-> H+ (s_0794) + N-acetyl-L-cysteine (s_4110)  (cytoplasm)

116. etrathionate transport via diffusion
   tetrathionate (s_4114) <-> tetrathionate (s_4112)  (cytoplasm)

117. 5-Dehydro-D-gluconate transport via proton symport
   H+ (s_0796) + 5-dehydro-D-gluconate (s_4118) <-> H+ (s_0794) + 5-dehydro-D-gluconate (s_4117)  (cytoplasm)

118. 2',3'-Cyclic CMP transport in via proton symport
   H+ (s_0796) + 2',3'-cyclic CMP (s_4127) <-> H+ (s_0794) + 2',3'-cyclic CMP (s_4126)  (cytoplasm)

119. Methanol diffusion
   methanol (s_4123) -> methanol (s_4124)  (cytoplasm)

120. alpha-Methyl-D-glucoside transport via proton symport
   H+ (s_0796) + methyl alpha-D-glucopyranoside (s_4125) <-> H+ (s_0794) + methyl alpha-D-glucopyranoside (s_4122)  (cytoplasm)

121. D-tagatose uptake via diffusion
   D-tagatose (s_4130) <-> D-tagatose (s_4128)  (cytoplasm)
   Genes: HXT15 or HXT7 or HXT6 or HXT3 or HXT13 or HXT10 or HXT4 or HXT1 or HXT5 or HXT8 or HXT9 or HXT16 or HXT2 or HXT17 or HXT11
   Note: added after the Biolog update (PR #149); D-tagatose_C Source

122. glycerol 1-phosphate transport
   glycerol 1-phosphate (s_4049) <-> glycerol 1-phosphate (s_4048)  (cytoplasm)
   Note: added after the Biolog update (PR #149); glycerol 1-phosphate_P Source

123. D-O-Phosphoserine transport in/out via proton symport
   H+ (s_0796) + O-phosphonatooxy-D-serine(2-) (s_4078) <-> H+ (s_0794) + O-phosphonatooxy-D-serine(2-) (s_4077)  (cytoplasm)

124. L-Cysteate transport via proton symport
   H+ (s_0796) + L-cysteate (s_4139) <-> H+ (s_0794) + L-cysteate (s_4138)  (cytoplasm)

125. 2-Hydroxyethanesulfonate transport via proton symport
   H+ (s_0796) + 2-hydroxyethane-1-sulfonate (s_4116) <-> H+ (s_0794) + 2-hydroxyethane-1-sulfonate (s_4115)  (cytoplasm)

126. 3-Oxalomalate transport via proton symport
   H+ (s_0796) + 3-oxalomalate(3-) (s_4137) <-> H+ (s_0794) + 3-oxalomalate(3-) (s_4136)  (cytoplasm)

127. N-Acetylmethionine transport via proton symport
   H+ (s_0796) + N(alpha)-acetyl-L-methionine (s_4135) <-> H+ (s_0794) + N(alpha)-acetyl-L-methionine (s_4134)  (cytoplasm)

128. Phosphotyrosine transport via proton symport
   H+ (s_0796) + O(4)-phospho-L-tyrosine (s_4097) <-> H+ (s_0794) + O(4)-phospho-L-tyrosine (s_4096)  (cytoplasm)

129. thymidine 3-monophosphate transport
   thymidine 3'-monophosphate (s_4045) <-> thymidine 3'-monophosphate (s_4044)  (cytoplasm)
   Note: added after the Biolog update (PR #149); thymidine 3'-monophosphate_P Source

130. thymidine 5-monophosphate transport
   thymidine 5'-monophosphate (s_4047) <-> thymidine 5'-monophosphate (s_4046)  (cytoplasm)
   Note: added after the Biolog update (PR #149); thymidine 5'-monophosphate_P Source

131. 23cGMP transport via diffusion (extracellular to periplasm)
   2',3'-cyclic GMP (s_4095) <-> 2',3'-cyclic GMP (s_4094)  (cytoplasm)

132. D-Glycerate 2-phosphate transport in/out via proton symport
   H+ (s_0796) + 2-phospho-D-glyceric acid (s_4141) <-> 2-phospho-D-glyceric acid (s_0188) + H+ (s_0794)  (cytoplasm)

133. 3-Phospho-D-glycerate transport in/out via proton symport
   H+ (s_0796) + 3-phosphonato-D-glycerate(3-) (s_4142) <-> 3-phosphonato-D-glycerate(3-) (s_0260) + H+ (s_0794)  (cytoplasm)

134. D-glucose 1-phosphate transport via diffusion
   D-glucose 1-phosphate (s_4145) <-> D-glucose 1-phosphate (s_0567)  (cytoplasm)

135. carbamoyl phosphate nuclear transport via diffusion
   carbamoyl phosphate (s_4146) <-> carbamoyl phosphate (s_0455)  (cytoplasm)

136. O-Phospho-L-serine transport in via proton symport
   H+ (s_0796) + 3-phospho-serine (s_4147) <-> 3-phospho-serine (s_0259) + H+ (s_0794)  (cytoplasm)

137. GMP transport via proton symport
   H+ (s_0796) + GMP (s_4148) <-> GMP (s_0782) + H+ (s_0794)  (cytoplasm)

138. myo-inositol phosphate transport via diffusion (extracellular to periplasm)
   myo-inositol hexakisphosphate (s_4149) <-> myo-inositol hexakisphosphate (s_1158)  (cytoplasm)

139. D-glucose 6-phosphate transport
   D-glucose 6-phosphate (s_4150) <-> D-glucose 6-phosphate (s_0568)  (cytoplasm)

140. UMP transport
   UMP (s_4151) <-> UMP (s_1545)  (cytoplasm)

141. Phosphoenolpyruvate transport in via proton symport
   H+ (s_0796) + phosphoenolpyruvate (s_4152) <-> H+ (s_0794) + phosphoenolpyruvate (s_1360)  (cytoplasm)

142. Mannose 6-phosphate transport via diffusion (extracellular to periplasm)
   D-mannose 6-phosphate (s_4153) <-> D-mannose 6-phosphate (s_0574)  (cytoplasm)

143. 6-Phospho-D-gluconate transport in/out via proton symport
   H+ (s_0796) + 6-phospho-D-gluconate (s_4155) <-> 6-phospho-D-gluconate (s_0340) + H+ (s_0794)  (cytoplasm)

144. MAN1P transport in/out via proton symport
   H+ (s_0796) + D-mannose 1-phosphate (s_4156) <-> D-mannose 1-phosphate (s_0573) + H+ (s_0794)  (cytoplasm)

145. Pyrophosphate transport in via proton symport
   2 H+ (s_0796) + diphosphate (s_4157) <-> diphosphate (s_0633) + 2 H+ (s_0794)  (cytoplasm)

146. Choline phosphate intracellular transport
   choline phosphate (s_4158) <-> choline phosphate (s_0514)  (cytoplasm)
   Note: added after the Biolog update (PR #149); choline phosphate_P Source

147. thiosulfate transport
   thiosulfate (s_4159) <-> thiosulfate (s_4113)  (cytoplasm)

148. AMP transport in/out via proton symport
   H+ (s_0796) + AMP (s_4160) <-> AMP (s_0423) + H+ (s_0794)  (cytoplasm)

149. 23cAMP transport via diffusion (extracellular to periplasm)
   2',3'-cyclic AMP (s_4161) <-> 2',3'-cyclic AMP (s_0131)  (cytoplasm)

150. Adenosine- 2'-Monophosphate transport in via proton symport
   H+ (s_0796) + adenosine 2'-phosphate (s_4162) <-> adenosine 2'-phosphate (s_0389) + H+ (s_0794)  (cytoplasm)

151. CMP transport in/out via proton symport
   H+ (s_0796) + CMP (s_4163) <-> CMP (s_0526) + H+ (s_0794)  (cytoplasm)

152. D-glucosamine transport via diffusion (extracellular to periplasm)
   D-Glucosamine (s_4164) <-> D-Glucosamine (s_3953)  (cytoplasm)

153. Dihydroxyacetone transport via facilitated diffusion
   glycerone (s_4167) <-> glycerone (s_0771)  (cytoplasm)

154. N-acetyl-L-glutamate transport
   N-acetyl-L-glutamate (s_4172) <-> N-acetyl-L-glutamate (s_4173)  (cytoplasm)
   Note: added after the Biolog update (PR #149); N-acetyl-L-glutamate_N Source

155. Lipoamide transport via proton symport
   H+ (s_0796) + lipoamide (s_4174) <-> H+ (s_0794) + lipoamide (s_4175)  (cytoplasm)

156. L-methionine S-oxide transport via diffusion (extracellular)
   L-Methionine S-oxide (s_4176) <-> L-Methionine S-oxide (s_3837)  (cytoplasm)

157. Cysteamine transport via proton antiport
   H+ (s_0796) + cysteamine (s_4074) <-> H+ (s_0794) + cysteamine (s_4073)  (cytoplasm)

158. Ca(2+) transport
   H+ (s_0796) + Ca(2+) (s_4199) <-> H+ (s_0794) + Ca(2+) (s_3880)  (cytoplasm)
   Genes: SMF1
   Note: added for BiomassUpdate (PR #174)

159. chloride transport
   chloride (s_4200) <-> chloride (s_3778)  (cytoplasm)
   Genes: BOR1
   Note: added for BiomassUpdate (PR #174)

160. Cu2(+) transport
   H+ (s_0796) + Cu2(+) (s_4201) <-> H+ (s_0794) + Cu2(+) (s_4019)  (cytoplasm)
   Genes: SMF1
   Note: added for BiomassUpdate (PR #174)

161. Mn(2+) transport
   H+ (s_0796) + Mn(2+) (s_4202) <-> H+ (s_0794) + Mn(2+) (s_3801)  (cytoplasm)
   Genes: ALR1
   Note: added for BiomassUpdate (PR #174)

162. Zn(2+) transport
   H+ (s_0796) + Zn(2+) (s_4203) <-> H+ (s_0794) + Zn(2+) (s_3822)  (cytoplasm)
   Genes: ZRT1 or ZRT2
   Note: added for BiomassUpdate (PR #174)

163. Mg(2+) transport
   H+ (s_0796) + Mg(2+) (s_4204) <-> H+ (s_0794) + Mg(2+) (s_4013)  (cytoplasm)
   Genes: HIP1 or ALR1
   Note: added for BiomassUpdate (PR #174)

164. ethyl hexanoate transport
   ethyl hexanoate (s_4221) <-> ethyl hexanoate (s_4226)  (cytoplasm)
   Note: added for FA ester pathways (PR #190)

165. ethyl octanoate transport
   ethyl octanoate (s_4222) <-> ethyl octanoate (s_4227)  (cytoplasm)
   Note: added for FA ester pathways (PR #190)

166. ethyl butanoate transport
   ethyl butanoate (s_4223) <-> ethyl butanoate (s_4228)  (cytoplasm)
   Note: added for FA ester pathways (PR #190)

167. hexyl acetate transport
   hexyl acetate (s_4224) -> hexyl acetate (s_4229)  (cytoplasm)
   Note: added for FA ester pathways (PR #190)

168. ethyl decanoate transport
   ethyl decanoate (s_4225) -> ethyl decanoate (s_4230)  (cytoplasm)
   Note: added for FA ester pathways (PR #190)

169. propanal transport, cytosol
   propanal (s_4232) <-> propanal (s_4236)  (cytoplasm)
   Note: added for FA ester pathways (PR #190)

170. 1-propyl alcohol transport, cytosol
   propanol (s_4233) <-> propanol (s_4237)  (cytoplasm)
   Note: added for FA ester pathways (PR #190)

171. methional transport, cytosol
   methional (s_4238) <-> methional (s_4242)  (cytoplasm)
   Note: added for FA ester pathways (PR #190)

172. methionol transport, cytosol
   methionol (s_4239) <-> methionol (s_4243)  (cytoplasm)
   Note: added for FA ester pathways (PR #190)

173. (4-hydroxyphenyl)acetaldehyde transport, cytosol
   (4-hydroxyphenyl)acetaldehyde (s_4244) <-> (4-hydroxyphenyl)acetaldehyde (s_4248)  (cytoplasm)
   Note: added for FA ester pathways (PR #190)

174. tyrosol transport, cytosol
   tyrosol (s_4245) <-> tyrosol (s_4249)  (cytoplasm)
   Note: added for FA ester pathways (PR #190)

175. tyrosyl acetate transport
   tyrosyl acetate (s_4254) -> tyrosyl acetate (s_4255)  (cytoplasm)
   Note: added for FA ester pathways (PR #190)

176. methionyl acetate transport
   methionyl acetate (s_4256) -> methionyl acetate (s_4257)  (cytoplasm)
   Note: added for FA ester pathways (PR #190)

177. propyl acetate transport
   propyl acetate (s_4258) -> propyl acetate (s_4259)  (cytoplasm)
   Note: added for FA ester pathways (PR #190)

178. ethyl-(2S)-lactate transport
   ethyl (2S)-lactate (s_4271) <-> ethyl (2S)-lactate (s_4270)  (cytoplasm)
   Note: Volatile esters and polyphosphate curation (PR #337)

179. ethyl-(2R)-lactate transport
   ethyl (2R)-lactate (s_4273) <-> ethyl (2R)-lactate (s_4272)  (cytoplasm)
   Note: Volatile esters and polyphosphate curation (PR #337)

180. diethyl-succinate transport
   diethyl succinate (s_4274) <-> diethyl succinate (s_4275)  (cytoplasm)
   Note: Volatile esters and polyphosphate curation (PR #337)

181. monoethyl-succinate transport
   monoethyl succinate (s_4276) <-> monoethyl succinate (s_4277)  (cytoplasm)
   Note: Volatile esters and polyphosphate curation (PR #337)

182. ethyl-benzoate transport
   ethyl benzoate (s_4278) <-> ethyl benzoate (s_4279)  (cytoplasm)
   Note: Volatile esters and polyphosphate curation (PR #337)

183. ethyl-pyruvate transport
   ethyl pyruvate (s_4280) <-> ethyl pyruvate (s_4281)  (cytoplasm)
   Note: Volatile esters and polyphosphate curation (PR #337)

184. benzyl-acetate transport
   benzyl acetate (s_4288) <-> benzyl acetate (s_4289)  (cytoplasm)
   Note: Volatile esters and polyphosphate curation (PR #337)

185. ethyl-isobutyrate transport
   ethyl isobutyrate (s_4286) <-> ethyl isobutyrate (s_4287)  (cytoplasm)
   Note: Volatile esters and polyphosphate curation (PR #337)

186. ethyl-2-methylbutyrate transport
   ethyl 2-methylbutyrate (s_4283) <-> ethyl 2-methylbutyrate (s_4284)  (cytoplasm)
   Note: Volatile esters and polyphosphate curation (PR #337)

Genes: PMP1, PMP2, PMA1, PMA2, YND1, FCY2, FCY21, FCY22, ATO3, MEP1, MEP2, MEP3, HNM1, TPN1, HXT15, HXT7, HXT6, HXT3, HXT13, HXT10, HXT4, HXT1, HXT5, HXT8, HXT9, HXT16, HXT2, HXT17, HXT11, MPH2, STL1, MPH3, GAL2, CIN10, AGP1, GAP1, TAT2, PUT4, DIP5, ITR1, ITR2, FET4, FET3, GNP1, BAP2, TAT1, BAP3, AGP3, HIP1, LYP1, MUP1, MUP3, TMS1, PHO89, PHO87, PHO90, PHO84, PHO91, NHX1, TRK1, NHA1, SUL1, SUL2, FUI1, AQY2, AQY1, AQR1, ENA5, ENA2, ENA1, SMF1, BOR1, ALR1, ZRT1, ZRT2